One subsystem of EMBL GEMs Eubacterium eligens ATCC 27750, a genome-scale metabolic model of Eubacterium eligens ATCC 27750: 26 reactions and 13 genes.
The model file names no subsystems; reactions are grouped by the subsystem or pathway that their identifiers have in BiGG, VMH, KEGG or MetaCyc, so a group may be only a fragment of its pathway.

- Acetyl-CoA + ATP + Bicarbonate → ADP + H+ + Malonyl-CoA + Phosphate in the cytosol. Acetyl-CoA carboxylase (EC 6.4.1.2), encoded by (accB and WP_012740549.1 and EUBELI_RS11620 and accC) or (EUBELI_RS08055 and EUBELI_RS14665 and accB and WP_012740549.1 and accC).
- Acyl carrier protein + Malonyl-CoA ⇌ Coenzyme A + Malonyl-[acyl-carrier protein] in the cytosol. Malonyl-CoA-ACP transacylase (EC 2.3.1.86), encoded by acpP and WP_012740551.1.
- Acetyl-ACP + H+ + Malonyl-[acyl-carrier protein] → Acyl carrier protein + Acetoacetyl-ACP + CO2 in the cytosol. Beta-ketoacyl-ACP synthase (EC 2.3.1.86), encoded by fabF or EUBELI_RS08290.
- Acyl carrier protein + Acetyl-CoA ⇌ Acetyl-ACP + Coenzyme A in the cytosol. Acetyl-CoA ACP transacylase (EC 2.3.1.86), encoded by fabF or EUBELI_RS08290 or (acpP and EUBELI_RS08290).
- Acetyl-CoA + H+ + Malonyl-[acyl-carrier protein] → Acetoacetyl-ACP + CO2 + Coenzyme A in the cytosol. Beta-ketoacyl-ACP synthase (2) (EC 2.3.1.180), encoded by fabF or EUBELI_RS08290.
- H+ + Malonyl-[acyl-carrier protein] → Acetyl-ACP + CO2 in the cytosol. Malonyl-ACP decarboxylase (EC 4.1.1.87), encoded by fabF or EUBELI_RS08290.
- Flavin adenine dinucleotide oxidized + Palmitoyl-CoA (n-C16:0CoA) ⇌ Flavin adenine dinucleotide reduced + Trans-Hexadec-2-enoyl-CoA in the cytosol. Acyl-CoA dehydrogenase (hexadecanoyl-CoA) (EC 1.3.99.3), no gene assigned.
- Hexadecenoyl-CoA (n-C16:1CoA) ⇌ Trans-Hexadec-2-enoyl-CoA in the cytosol. 3-cis-2-trans-enoyl-CoA isomerase (EC 5.3.3.8), encoded by EUBELI_RS07890.
- Tetradecenoyl-CoA (n-C14:1CoA) ⇌ Trans-Tetradec-2-enoyl-CoA in the cytosol. 3-cis-2-trans-enoyl-CoA isomerase (EC 5.3.3.8), encoded by EUBELI_RS07890.
- Octadecenoyl-CoA (n-C18:1CoA) ⇌ Trans-Octadec-2-enoyl-CoA in the cytosol. 3-cis-2-trans-enoyl-CoA isomerase (EC 5.3.3.8), encoded by EUBELI_RS07890.
- H2O + 0.02 CDPdiacylglycerol (E coli) → CMP + 2 H+ + 0.02 Phosphatidate (E.coli) in the cytosol. CDP-Diacylglycerol pyrophostatase (Ecoli), no gene assigned.
- CTP + H+ + 0.02 Phosphatidate (E.coli) ⇌ Diphosphate + 0.02 CDPdiacylglycerol (E coli) in the cytosol. CDP-Diacylglycerol synthetase (Ecoli), encoded by EUBELI_RS04090.
- Acetoacetyl-CoA + H+ + Nicotinamide adenine dinucleotide - reduced ⇌ (S)-3-Hydroxybutanoyl-CoA + Nicotinamide adenine dinucleotide in the cytosol. 3-hydroxyacyl-CoA dehydrogenase (acetoacetyl-CoA) (EC 1.1.1.35), no gene assigned.
- (S)-3-Hydroxybutanoyl-CoA + Nicotinamide adenine dinucleotide → Acetoacetyl-CoA + H+ + Nicotinamide adenine dinucleotide - reduced in the cytosol. 3-hydroxyacyl-CoA dehydrogenase (acetoacetyl-CoA) (EC 1.1.1.35), encoded by EUBELI_RS07890 or EUBELI_RS12990.
- 3-Oxohexanoyl-CoA + H+ + Nicotinamide adenine dinucleotide - reduced ⇌ (S)-3-Hydroxyhexanoyl-CoA + Nicotinamide adenine dinucleotide in the cytosol. 3-hydroxyacyl-CoA dehydrogenase (3-oxohexanoyl-CoA) (EC 1.1.1.35), no gene assigned.
- (S)-3-Hydroxyhexanoyl-CoA + Nicotinamide adenine dinucleotide → 3-Oxohexanoyl-CoA + H+ + Nicotinamide adenine dinucleotide - reduced in the cytosol. 3-hydroxyacyl-CoA dehydrogenase (3-oxohexanoyl-CoA) (EC 1.1.1.35), encoded by EUBELI_RS07890 or EUBELI_RS12990.
- 3-Oxooctanoyl-CoA + H+ + Nicotinamide adenine dinucleotide - reduced ⇌ (S)-3-Hydroxyoctanoyl-CoA + Nicotinamide adenine dinucleotide in the cytosol. 3-hydroxyacyl-CoA dehydrogenase (3-oxooctanoyl-CoA) (EC 1.1.1.35), no gene assigned.
- (S)-3-Hydroxyoctanoyl-CoA + Nicotinamide adenine dinucleotide → 3-Oxooctanoyl-CoA + H+ + Nicotinamide adenine dinucleotide - reduced in the cytosol. 3-hydroxyacyl-CoA dehydrogenase (3-oxooctanoyl-CoA) (EC 1.1.1.35), encoded by EUBELI_RS07890 or EUBELI_RS12990.
- 3-Oxodecanoyl-CoA + H+ + Nicotinamide adenine dinucleotide - reduced ⇌ (S)-3-Hydroxydecanoyl-CoA + Nicotinamide adenine dinucleotide in the cytosol. 3-hydroxyacyl-CoA dehydrogenase (3-oxodecanoyl-CoA) (EC 1.1.1.35), no gene assigned.
- (S)-3-Hydroxydecanoyl-CoA + Nicotinamide adenine dinucleotide → 3-Oxodecanoyl-CoA + H+ + Nicotinamide adenine dinucleotide - reduced in the cytosol. 3-hydroxyacyl-CoA dehydrogenase (3-oxodecanoyl-CoA) (EC 1.1.1.35), encoded by EUBELI_RS07890 or EUBELI_RS12990.
- 3-Oxododecanoyl-CoA + H+ + Nicotinamide adenine dinucleotide - reduced ⇌ (S)-3-Hydroxydodecanoyl-CoA + Nicotinamide adenine dinucleotide in the cytosol. 3-hydroxyacyl-CoA dehydrogenase (3-oxododecanoyl-CoA) (EC 1.1.1.35), no gene assigned.
- (S)-3-Hydroxydodecanoyl-CoA + Nicotinamide adenine dinucleotide → 3-Oxododecanoyl-CoA + H+ + Nicotinamide adenine dinucleotide - reduced in the cytosol. 3-hydroxyacyl-CoA dehydrogenase (3-oxododecanoyl-CoA) (EC 1.1.1.35), encoded by EUBELI_RS07890 or EUBELI_RS12990.
- 3-Oxotetradecanoyl-CoA + H+ + Nicotinamide adenine dinucleotide - reduced ⇌ (S)-3-Hydroxytetradecanoyl-CoA + Nicotinamide adenine dinucleotide in the cytosol. 3-hydroxyacyl-CoA dehydrogenase (3-oxotetradecanoyl-CoA) (EC 1.1.1.35), no gene assigned.
- (S)-3-Hydroxytetradecanoyl-CoA + Nicotinamide adenine dinucleotide → 3-Oxotetradecanoyl-CoA + H+ + Nicotinamide adenine dinucleotide - reduced in the cytosol. 3-hydroxyacyl-CoA dehydrogenase (3-oxotetradecanoyl-CoA) (EC 1.1.1.35), encoded by EUBELI_RS07890 or EUBELI_RS12990.
- 3-Oxohexadecanoyl-CoA + H+ + Nicotinamide adenine dinucleotide - reduced ⇌ (S)-3-Hydroxyhexadecanoyl-CoA + Nicotinamide adenine dinucleotide in the cytosol. 3-hydroxyacyl-CoA dehydrogenase (3-oxohexadecanoyl-CoA) (EC 1.1.1.35), no gene assigned.
- (S)-3-Hydroxyhexadecanoyl-CoA + Nicotinamide adenine dinucleotide → 3-Oxohexadecanoyl-CoA + H+ + Nicotinamide adenine dinucleotide - reduced in the cytosol. 3-hydroxyacyl-CoA dehydrogenase (3-oxohexadecanoyl-CoA) (EC 1.1.1.35), encoded by EUBELI_RS07890 or EUBELI_RS12990.

Genes: accB, WP_012740549.1, EUBELI_RS11620, accC, EUBELI_RS08055, EUBELI_RS14665, fabF, EUBELI_RS08290, acpP, EUBELI_RS07890, EUBELI_RS04090, EUBELI_RS12990, WP_012740551.1

Subsystem: Membrane Lipid Metabolism